# Cardiolipin Biosynthesis CL(22:5(4Z,7Z,10Z,13Z,16Z)/18:0/22:6(4Z,7Z,10Z,13Z,16Z,19Z)/22:5(7Z,10Z,13Z,16Z,19Z)) (SMP0080086, PW081102)

Organism: Bos taurus
Category: Metabolic

## Description
Cardiolipin (CL) is an important component of the inner mitochondrial membrane where it constitutes about 20% of the total lipid composition. It is essential for the optimal function of numerous enzymes that are involved in mitochondrial energy metabolism. (Wikipedia) Cardiolipin biosynthesis occurs mainly in the mitochondria, but there also exists an alternative synthesis route for CDP-diacylglycerol that takes place in the endoplasmic reticulum. This second route may supplement this pathway. All membrane-localized enzymes are coloured dark green in the image. First, dihydroxyacetone phosphate (or glycerone phosphate) from glycolysis is used by the cytosolic enzyme glycerol-3-phosphate dehydrogenase [NAD(+)] to synthesize sn-glycerol 3-phosphate. Second, the mitochondrial outer membrane enzyme glycerol-3-phosphate acyltransferase esterifies an acyl-group to the sn-1 position of sn-glycerol 3-phosphate to form 1-acyl-sn-glycerol 3-phosphate (lysophosphatidic acid or LPA). Third, the enzyme 1-acyl-sn-glycerol-3-phosphate acyltransferase converts LPA into phosphatidic acid (PA or 1,2-diacyl-sn-glycerol 3-phosphate) by esterifying an acyl-group to the sn-2 position of the glycerol backbone. PA is then transferred to the inner mitochondrial membrane to continue cardiolipin synthesis. Fourth, magnesium-dependent phosphatidate cytidylyltransferase catalyzes the conversion of PA into CDP-diacylglycerol. Fifth, CDP-diacylglycerol--glycerol-3-phosphate 3-phosphatidyltransferase synthesizes phosphatidylglycerophosphate (PGP). Sixth, phosphatidylglycerophosphatase and protein-tyrosine phosphatase dephosphorylates PGP to form phosphatidylglycerol (PG). Last, cardiolipin synthase catalyzes the synthesis of cardiolipin by transferring a phosphatidyl group from a second CDP-diacylglycerol to PG. It requires a divalent metal cation cofactor.

## Reactions and transport
1. NADH + Dihydroxyacetone phosphate + Hydrogen Ion => NAD + Glycerol 3-phosphate; catalyst: Glycerol-3-phosphate dehydrogenase [NAD(+)], cytoplasmic (GPD1)
2. Osbondoyl-CoA + Glycerol 3-phosphate => Coenzyme A + LPA(22:5(4Z,7Z,10Z,13Z,16Z)/0:0); catalyst: Dihydroxyacetone phosphate acyltransferase (GNPAT)
3. Stearoyl-CoA + LPA(22:5(4Z,7Z,10Z,13Z,16Z)/0:0) => Coenzyme A + PA(22:5(4Z,7Z,10Z,13Z,16Z)/18:0); catalyst: 1-acyl-sn-glycerol-3-phosphate acyltransferase delta (AGPAT4)
4. Transport: PA(22:5(4Z,7Z,10Z,13Z,16Z)/18:0) [Mitochondrial Outer Membrane] => PA(22:5(4Z,7Z,10Z,13Z,16Z)/18:0) [Mitochondrial Inner Membrane]
5. Cytidine triphosphate + PA(22:5(4Z,7Z,10Z,13Z,16Z)/18:0) => CDP-DG(22:5(4Z,7Z,10Z,13Z,16Z)/18:0) + Pyrophosphate; catalyst: Phosphatidate cytidylyltransferase 2 (CDS2); EC 2.7.7.41
6. CDP-DG(22:5(4Z,7Z,10Z,13Z,16Z)/18:0) + Glycerol 3-phosphate => Cytidine monophosphate + PGP(22:5(4Z,7Z,10Z,13Z,16Z)/18:0); catalyst: CDP-diacylglycerol--glycerol-3-phosphate 3-phosphatidyltransferase, mitochondrial (PGS1); EC 2.7.8.5
7. PGP(22:5(4Z,7Z,10Z,13Z,16Z)/18:0) + Water => PG(22:5(4Z,7Z,10Z,13Z,16Z)/18:0) + Phosphate; catalyst: Protein tyrosine phosphatase, mitochondrial 1 (PTPMT1)
8. PG(22:5(4Z,7Z,10Z,13Z,16Z)/18:0) + CDP-DG(22:6(4Z,7Z,10Z,13Z,16Z,19Z)/22:5(7Z,10Z,13Z,16Z,19Z)) => Cytidine monophosphate + CL(22:5(4Z,7Z,10Z,13Z,16Z)/18:0/22:6(4Z,7Z,10Z,13Z,16Z,19Z)/22:5(7Z,10Z,13Z,16Z,19Z)); catalyst: CRLS1 protein (CRLS1)

## Linked pathways
Glycolysis via Dihydroxyacetone phosphate

## Proteins
Glycerol-3-phosphate dehydrogenase [NAD(+)], cytoplasmic (GPD1, Q5EA88); Phosphatidate cytidylyltransferase 2 (CDS2, A0JNC1); Dihydroxyacetone phosphate acyltransferase (GNPAT, A4IF87); CDP-diacylglycerol--glycerol-3-phosphate 3-phosphatidyltransferase, mitochondrial (PGS1, Q2KJ28); CRLS1 protein (CRLS1, A5PJS7); Protein tyrosine phosphatase, mitochondrial 1 (PTPMT1, Q2NKZ7); 1-acyl-sn-glycerol-3-phosphate acyltransferase delta (AGPAT4, Q5E9R2)

## Metabolites
CDP-DG(22:5(4Z,7Z,10Z,13Z,16Z)/18:0); CDP-DG(22:6(4Z,7Z,10Z,13Z,16Z,19Z)/22:5(7Z,10Z,13Z,16Z,19Z)); CL(22:5(4Z,7Z,10Z,13Z,16Z)/18:0/22:6(4Z,7Z,10Z,13Z,16Z,19Z)/22:5(7Z,10Z,13Z,16Z,19Z)); Coenzyme A; Cytidine monophosphate; Cytidine triphosphate; Dihydroxyacetone phosphate; Glycerol 3-phosphate; Hydrogen Ion; LPA(22:5(4Z,7Z,10Z,13Z,16Z)/0:0); NAD; NADH; Osbondoyl-CoA; PA(22:5(4Z,7Z,10Z,13Z,16Z)/18:0); PG(22:5(4Z,7Z,10Z,13Z,16Z)/18:0); PGP(22:5(4Z,7Z,10Z,13Z,16Z)/18:0); Phosphate; Pyrophosphate; Stearoyl-CoA; Water